Terpenoid backbone biosynthesis in Escherichia coli PA14
Subsystem of AGORA2 Escherichia coli PA14, a genome-scale metabolic model of Escherichia coli PA14, version 2.01. It holds 16 reactions and 9 genes.

reaction | equation | compartment | EC | gene rule | PMID
DXPS: 1-deoxy-D-xylulose 5-phosphate synthase | Glyceraldehyde 3-phosphate + H+ + Pyruvate -> CO2 + 1-deoxy-D-xylulose 5-phosphate | cytosol | 4.1.3.37 | 1005495.3.614.peg | -
DXPRIr: 1-deoxy-D-xylulose reductoisomerase, reversible | 1-deoxy-D-xylulose 5-phosphate + H+ + NADPH <-> 2-C-methyl-D-erythritol 4-phosphate + NADP+ | cytosol | 1.1.1.267 | ECPA14_RS01810 | -
MEPCT: 2-C-methyl-D-erythritol 4-phosphate cytidylyltransferase | 2-C-methyl-D-erythritol 4-phosphate + CTP + H+ -> 4-(cytidine 5-diphospho)-2-C-methyl-D-erythritol + Diphosphate | cytosol | 2.7.7.60 | ECPA14_RS20125 | -
CDPMEK: 4-(cytidine 5-diphospho)-2-C-methyl-D-erythritol kinase | 4-(cytidine 5-diphospho)-2-C-methyl-D-erythritol + ATP -> 2-phospho-4-(cytidine 5-diphospho)-2-C-methyl-D-erythritol + ADP + H+ | cytosol | 2.7.1.148 | ECPA14_RS09800 | -
MECDPS: 2-C-methyl-D-erythritol 2,4-cyclodiphosphate synthase | 2-phospho-4-(cytidine 5-diphospho)-2-C-methyl-D-erythritol -> 2-C-methyl-D-erythritol 2,4-cyclodiphosphate + CMP | cytosol | 4.6.1.12 | ECPA14_RS20120 | -
MECDPDH2: 2C-methyl-D-erythritol 2,4 cyclodiphosphate dehydratase | 2-C-methyl-D-erythritol 2,4-cyclodiphosphate + NADH -> 1-hydroxy-2-methyl-2-(E)-butenyl 4-diphosphate + H2O + NAD+ | cytosol | 1.17.7.1 | ECPA14_RS18965 | -
DMPPS: 1-hydroxy-2-methyl-2-(E)-butenyl 4-diphosphate reductase (dmpp) | 1-hydroxy-2-methyl-2-(E)-butenyl 4-diphosphate + H+ + NADH -> Dimethylallyl diphosphate + H2O + NAD+ | cytosol | 1.17.1.2 | ECPA14_RS01070 | -
DMPPS2r: 4-hydroxy-3-methylbut-2-enyl diphosphate reductase (NADP), reversible | 1-hydroxy-2-methyl-2-(E)-butenyl 4-diphosphate + H+ + NADPH <-> Dimethylallyl diphosphate + H2O + NADP+ | cytosol | 1.17.1.2 | ECPA14_RS01070 | -
IPDPS: 1-hydroxy-2-methyl-2-(E)-butenyl 4-diphosphate reductase (ipdp) | 1-hydroxy-2-methyl-2-(E)-butenyl 4-diphosphate + H+ + NADH -> H2O + Isopentenyl diphosphate + NAD+ | cytosol | 1.17.1.2 | ECPA14_RS01070 | -
GGTT: geranylgeranyltranstransferase | 2-trans,6-trans,10-trans-geranylgeranyl diphosphate(3-) + Isopentenyl diphosphate -> all-trans-Pentaprenyl diphosphate + Diphosphate | cytosol | 2.5.1.81 | ECPA14_RS22585 | -
PPTT: trans-pentaprenyltranstransferase | Isopentenyl diphosphate + all-trans-Pentaprenyl diphosphate -> all-trans-Hexaprenyl diphosphate + Diphosphate | cytosol | 2.5.1.90 | ECPA14_RS22585 | -
HEXTT: trans-hexaprenyltranstransferase | all-trans-Hexaprenyl diphosphate + Isopentenyl diphosphate -> all-trans-Heptaprenyl diphosphate + Diphosphate | cytosol | 2.5.1.30 | ECPA14_RS22585 | -
HETT: all-trans-Heptaprenyltransferase | all-trans-Heptaprenyl diphosphate + Isopentenyl diphosphate -> all-trans-Octaprenyl diphosphate + Diphosphate | cytosol | 2.5.1.90 | ECPA14_RS22585 | -
PREN: prenyl transferase | Farnesyl diphosphate + 4 Isopentenyl diphosphate -> all-trans-Heptaprenyl diphosphate + 4 Diphosphate | cytosol | 2.5.1.30 | - | -
IPDPS2: isopentenyl-diphosphateNAD(P)+ oxidoreductase | 1-hydroxy-2-methyl-2-(E)-butenyl 4-diphosphate + H+ + NADPH -> H2O + Isopentenyl diphosphate + NADP+ | cytosol | 1.17.1.2 | ECPA14_RS01070 | -
SDPNPT: solanesyl-diphosphate:4-hydroxybenzoate nonaprenyltransferase | 4-hydroxybenzoate + all-trans-Nonaprenyl diphosphate; solanesyl diphosphate <-> Nonaprenyl-4-hydroxybenzoate + Diphosphate | cytosol | - | ECPA14_RS27465 | -

Genes: ECPA14_RS09800, ECPA14_RS01070, ECPA14_RS01810, 1005495.3.614.peg, ECPA14_RS22585, ECPA14_RS18965, ECPA14_RS20120, ECPA14_RS20125, ECPA14_RS27465